One subsystem of 657316.3 (emmamglass/Bacterial_Pathogens_GENRE_Database), a genome-scale metabolic model of Megamonas hypermegale ART12/1: 6 reactions and 1 gene.
The model file names no subsystems; reactions are grouped by the subsystem or pathway that their identifiers have in BiGG, VMH, KEGG or MetaCyc, so a group may be only a fragment of its pathway.
Identifiers like mhg:MHY_03060 are KEGG genes, often of other species, which seem to stand in for this genome's matching genes.

1. 2-(2'-methylthio)ethylmalate hydroxymutase, EC 5.4.4.-
   2-(2'-Methylthio)ethylmalate <=> 3-(2'-Methylthio)ethylmalate  (cytosol)
   Genes: mhg:MHY_03060

2. 2-(3'-methylthio)heptylmalate hydroxymutase, EC 5.4.4.-
   2-(7'-Methylthio)heptylmalate <=> 3-(7'-Methylthio)heptylmalate  (cytosol)
   Genes: mhg:MHY_03060

3. 2-(3'-methylthio)butylmalate hydroxymutase, EC 5.4.4.-
   2-(4'-Methylthio)butylmalate <=> 3-(4'-Methylthio)butylmalate  (cytosol)
   Genes: mhg:MHY_03060

4. 2-(3'-methylthio)pentylmalate hydroxymutase, EC 5.4.4.-
   2-(5'-Methylthio)pentylmalate <=> 3-(5'-Methylthio)pentylmalate  (cytosol)
   Genes: mhg:MHY_03060

5. 2-(3'-methylthio)hexylmalate hydroxymutase, EC 5.4.4.-
   2-(6'-Methylthio)hexylmalate <=> 3-(6'-Methylthio)hexylmalate  (cytosol)
   Genes: mhg:MHY_03060

6. 2-(3'-methylthio)propylmalate hydroxymutase, EC 5.4.4.-
   2-(3'-Methylthio)propylmalate <=> 3-(3'-Methylthio)propylmalate  (cytosol)
   Genes: mhg:MHY_03060

Subsystem: Glucosinolate biosynthesis